Cyanoamino acid metabolism in Bifidobacterium angulatum (metagenomic species pangenome msp_1155)
Subsystem of Gut microbiome atlas model msp_1155, a genome-scale metabolic model of Bifidobacterium angulatum (metagenomic species pangenome msp_1155). It holds 7 reactions.
The model file names no subsystems; reactions are grouped by the subsystem or pathway that their identifiers have in BiGG, VMH, KEGG or MetaCyc, so a group may be only a fragment of its pathway.

- L-Asparagine → H2O + L-3-Cyanoalanine in the cytosol. L-Asparagine hydro-lyase (EC 4.2.1.65), no gene assigned.
- 2 H2O + L-3-Cyanoalanine ⇌ NH3 + L-Aspartate in the cytosol. 3-Cyano-L-alanine aminohydrolase (EC 3.5.5.4), no gene assigned.
- NH3 + L-Glutamate → 2 H2O + H+ + 4-Amino-4-cyanobutanoic acid in the cytosol. gamma-Amino-gamma-cyanobutanoate aminohydrolase (EC 3.5.5.1), no gene assigned.
- H2O + (R)-Amygdalin → D-Glucose + (R)-Prunasin in the cytosol. amygdalin beta-glucosidase (EC 3.2.1.117), no gene assigned.
- H2O + (R)-Prunasin → D-Glucose + Mandelonitrile in the cytosol. (R)-Prunasin beta-D-glucohydrolase (EC 3.2.1.118), no gene assigned.
- NH3 + Alanine → 2 H2O + H+ + alpha-Aminopropiononitrile in the cytosol. alpha-Aminopropiononitrile aminohydrolase (EC 3.5.5.1), no gene assigned.
- NH3 + L-Alanine → 2 H2O + H+ + alpha-Aminopropiononitrile in the cytosol. nitrilase (EC 3.5.5.1), no gene assigned.